Primary bile acid biosynthesis in Lactiplantibacillus plantarum
Subsystem of Lactobacillus plantarum 90sk (Tjmoutinho/Lactobacillus), a genome-scale metabolic model of Lactiplantibacillus plantarum. It holds 6 reactions and 5 genes.
The model file names no subsystems; reactions are grouped by the subsystem or pathway that their identifiers have in BiGG, VMH, KEGG or MetaCyc, so a group may be only a fragment of its pathway.

1. chenodeoxycholoyltaurine amidohydrolase, EC 3.5.1.24, 3.5.1.74
   H2O + Taurochenodeoxycholate ⇌ Taurine + Chenodiol  (cytosol)
   Genes: 1590__SBML_DOTKSBML_DOT__peg_._2539

2. Taurocholate amidohydrolase, EC 3.5.1.24
   H2O + Taurocholate ⇌ Taurine + Cholate  (cytosol)
   Genes: 1590__SBML_DOTKSBML_DOT__peg_._2539

3. Glycocholate amidohydrolase, EC 3.5.1.24
   H2O + Glycocholate ⇌ Glycine + Cholate  (cytosol)
   Genes: 1590__SBML_DOTKSBML_DOT__peg_._2539

4. Glycochenodeoxycholate amidohydrolase, EC 3.5.1.24
   H2O + Glycochenodeoxycholate ⇌ Glycine + Chenodiol  (cytosol)
   Genes: 1590__SBML_DOTKSBML_DOT__peg_._2539

5. 3alpha,7alpha,12alpha-trihydroxy-5beta-cholanoyl-CoA:propanoyl-CoA C-acyltransferase, EC 2.3.1.176
   Propionyl-CoA + Choloyl-CoA ⇌ CoA + 3alpha,7alpha,12alpha-Trihydroxy-5beta-24-oxocholestanoyl-CoA  (cytosol)
   Genes: 1590__SBML_DOTKSBML_DOT__peg_._2019 or 1590__SBML_DOTKSBML_DOT__peg_._2338 or 1590__SBML_DOTKSBML_DOT__peg_._2490 or 1590__SBML_DOTKSBML_DOT__peg_._485

6. Propanoyl-CoA:acetyl-CoA C-acyltransferase, EC 2.3.1.176
   Propionyl-CoA + Chenodeoxycholoyl-CoA ⇌ CoA + 3alpha,7alpha-Dihydroxy-5beta-24-oxocholestanoyl-CoA  (cytosol)
   Genes: 1590__SBML_DOTKSBML_DOT__peg_._2019 or 1590__SBML_DOTKSBML_DOT__peg_._2338 or 1590__SBML_DOTKSBML_DOT__peg_._2490 or 1590__SBML_DOTKSBML_DOT__peg_._485

Genes: 1590__SBML_DOTKSBML_DOT__peg_._2539, 1590__SBML_DOTKSBML_DOT__peg_._2019, 1590__SBML_DOTKSBML_DOT__peg_._2338, 1590__SBML_DOTKSBML_DOT__peg_._2490, 1590__SBML_DOTKSBML_DOT__peg_._485